AGORA2 Salmonella enterica subsp enterica serovar Enteritidis str CHS44: Tetrahydrobiopterin metabolism
Organism: Salmonella enterica subsp enterica serovar Enteritidis str CHS44
3 reactions and 2 genes.

reaction | equation | compartment | EC | gene rule | PMID
6, 7-Dihydropteridine Reductase | 6,7-dihydrobiopterin + proton + Nicotinamide adenine dinucleotide - reduced → Nicotinamide adenine dinucleotide + 5,6,7,8-tetrahydrobiopterin | cytosol | 1.5.1.34 | SEECHS44_RS31100 | -
GTP Cyclohydrolase I | GTP + Water → 7,8-dihydroneopterin 3-triphosphate(4-) + Formate + proton | cytosol | 3.5.4.16 | 702979.3.4056_1.peg | -
NADPH:6, 7-Dihydropteridine Oxidoreductase Ec:1.5.1.34 | 6,7-dihydrobiopterin + proton + Nicotinamide adenine dinucleotide phosphate - reduced → Nicotinamide adenine dinucleotide phosphate + 5,6,7,8-tetrahydrobiopterin | cytosol | - | SEECHS44_RS31100 | -